# Biosynthesis of various plant secondary metabolites - Alteromonas mediterranea UM4b
KEGG pathway amad00999
Organism: Alteromonas mediterranea UM4b (Prokaryotes > Bacteria > other Gammaproteobacteria > Alteromonas)
Projected from a reference pathway through KEGG orthologs, so not all of it need apply to this organism.
Class: Metabolism > Biosynthesis of other secondary metabolites

[Reactions]
- L-Methionine => S-Adenosyl-L-methionine. Orthophosphate + Diphosphate + S-Adenosyl-L-methionine <=> ATP + L-Methionine + H2O (R00177, EC 2.5.1.6). Catalysed by S-adenosylmethionine synthetase: I636_04050.
- cis-beta-D-Glucosyl-2-hydroxycinnamate => cis-2-Hydroxycinnamate. cis-beta-D-Glucosyl-2-hydroxycinnamate + H2O <=> cis-2-Hydroxycinnamate + D-Glucose (R04998, EC 3.2.1.21). Catalysed by beta-glucosidase: I636_18125, I636_18930; beta-glucosidase: I636_18135.
- 3-Dehydroshikimate => 3,5-Dehydroshikimate. 3-Dehydroshikimate + NADP+ <=> 3,5-Dehydroshikimate + NADPH + H+ (R12885, EC 1.1.1.25). Catalysed by shikimate dehydrogenase: aroE (I636_00145).
